Tryptophan metabolism in Escherichia coli PA31
Subsystem of AGORA2 Escherichia coli PA31, a genome-scale metabolic model of Escherichia coli PA31, version 2.01. It holds 11 reactions and 12 genes.

1. Acetyl Coenzyme A C-Acetyltransferase, EC 2.3.1.9
   2 Acetyl-CoA ⇌ Acetoacetyl-CoA + CoA  (cytosol)
   Genes: (ECPA31_RS10395 or ECPA31_RS02800) or (ECPA31_RS10395 or ECPA31_RS07885 or ECPA31_RS02800)

2. anthranilate synthase, EC 4.1.3.27
   chorismate + L-glutamine → anthranilate + L-glutamate + H+ + Pyruvate  (cytosol)
   Genes: 1005502.3.1711_2_5.peg or 1005502.3.1712_1.peg

3. anthranilate phosphoribosyltransferase, EC 2.4.2.18
   anthranilate + 5-Phospho-alpha-D-ribose 1-diphosphate → Diphosphate + N-(5-Phospho-D-ribosyl)anthranilate  (cytosol)
   Genes: 1005502.3.1711_2_5.peg

4. phosphoribosylanthranilate isomerase, EC 5.3.1.24
   N-(5-Phospho-D-ribosyl)anthranilate ⇌ 1-(2-Carboxyphenylamino)-1-deoxy-D-ribulose 5-phosphate  (cytosol)
   Genes: 1005502.3.1710_9_6.peg

5. indole-3-glycerol-phosphate synthase, EC 4.1.1.48
   1-(2-Carboxyphenylamino)-1-deoxy-D-ribulose 5-phosphate + H+ → C-(3-Indolyl)-glycerol 3-phosphate + CO2 + H2O  (cytosol)
   Genes: 1005502.3.1710_9_6.peg

6. tryptophan synthase (indoleglycerol phosphate), EC 4.2.1.20
   C-(3-Indolyl)-glycerol 3-phosphate + L-serine → Glyceraldehyde 3-phosphate + H2O + L-tryptophan  (cytosol)
   Genes: 1005502.3.1708_10.peg or 1005502.3.1709_11.peg

7. (1S,2R)-1-C-(indol-3-yl)glycerol 3-phosphate, EC 4.2.1.20
   C-(3-Indolyl)-glycerol 3-phosphate ⇌ Glyceraldehyde 3-phosphate + Indole  (cytosol)
   Genes: ECPA31_RS16475 and ECPA31_RS16480

8. tryptophan synthase (indole), EC 4.2.1.122, 4.2.1.20
   Indole + L-serine → H2O + L-tryptophan  (cytosol)
   Genes: ECPA31_RS16475 and ECPA31_RS16480

9. Tryptophan 2-monooxygenase, EC 1.13.12.3
   O2 + L-tryptophan → CO2 + H2O + Indole-3-acetamide  (cytosol)

10. Tryptophanase (L-tryptophan) irreversible
   H2O + L-tryptophan → Indole + Ammonium + Pyruvate  (cytosol)

11. anthranilate synthase 2, EC 4.1.3.27
   chorismate + Ammonium → anthranilate + H2O + H+ + Pyruvate  (cytosol)
   Genes: ECPA31_RS16460 and ECPA31_RS16465